1261062.4 (emmamglass/Gardnerella_Pangenome): Glycerophospholipid metabolism
Organism: Gardnerella pickettii JCP8017A
3 reactions and 4 genes.
The model file names no subsystems; reactions are grouped by the subsystem or pathway that their identifiers have in BiGG, VMH, KEGG or MetaCyc, so a group may be only a fragment of its pathway.
Gene identifiers with a prefix, such as gvg:HMPREF0421_20811, appear to be sequence matches in KEGG and can belong to other species.

1. CTP:phosphatidate cytidyltransferase (rxn06043_c), EC 2.7.7.41
   CTP + 1,2-diacyl-sn-glycerol 3-phosphate ⇌ PPi + CDP-diacylglycerol  (cytosol)
   Genes: gvg:HMPREF0421_20811

2. Cdp-Diacylglycerol:Phosphatidylglycerol 3-Phosphatidyltransferase (rxn06081_c), EC 2.7.8.-
   CDP-diacylglycerol + Phosphatidylglycerol ⇌ Cardiolipin + CMP + H+  (cytosol)
   Genes: gvg:HMPREF0421_20814

3. CDPdiacylglycerol:sn-glycerol-3-phosphate 3-phosphatidyltransferase (rxn06045_c), EC 2.7.8.5
   Glycerol-3-phosphate + CDP-diacylglycerol ⇌ Phosphatidylglycerophosphate + CMP + H+  (cytosol)
   Genes: gvg:HMPREF0421_20870 or gvh:HMPREF9231_0710

Genes: gvg:HMPREF0421_20814, gvg:HMPREF0421_20870, gvh:HMPREF9231_0710, gvg:HMPREF0421_20811